A KEGG organism pathway
Organism: Flavobacterium psychrophilum V3-5 (Prokaryotes > Bacteria > Bacteroidota > Flavobacterium)
Projected from a reference pathway through KEGG orthologs, so not all of it need apply to this organism.

## Interactions and regulation (reference wiring, genes placed by orthology)
  Key: -> activation, -| inhibition, => induced expression, =| repressed expression, --- binding, -+- dissociation, ..> indirect effect, -/- lost interaction, ... state change.
  Orthophosphate is linked to IA03_01745 [phoR]/IA03_06740 [phoR]/IA03_08900 [phoR] (relation type not given)
  IA03_01745 [phoR]/IA03_06740 [phoR]/IA03_08900 [phoR] -> IA03_01740 [phoB1] (phosphorylation)
  Potassium cation -> IA03_08170 [kdpD]

## Genes
  IA03_01745: histidine kinase [K07636; EC 2.7.13.3]
  IA03_06740: histidine kinase [K07636; EC 2.7.13.3]
  IA03_08900: histidine kinase [K07636; EC 2.7.13.3]
  IA03_01740: ArsR family transcriptional regulator [K07658]
  IA03_01755: phosphate-binding protein [K02040]
  IA03_08170: histidine kinase [K07646; EC 2.7.13.3]
  IA03_08190: potassium ABC transporter ATPase [K01546]
  IA03_08185: potassium transporter KtrB [K01547; EC 7.2.2.6]
  IA03_08180: potassium-transporting ATPase subunit C [K01548]
  IA03_07950: heme A synthase [K02259; EC 1.17.99.9]
  IA03_04655: histidine kinase [K07652; EC 2.7.13.3]
  IA03_05770: chromosomal replication initiation protein [K02313]
  IA03_07310: transcriptional regulator [K10682]
  IA03_07835: peptidase M15 [K08641; EC 3.4.13.22]
  IA03_02730: glutamine synthetase [K01915; EC 6.3.1.2]
  IA03_03860: acetyl-CoA acetyltransferase [K00626; EC 2.3.1.9]
  IA03_07645: acetyl-CoA acetyltransferase [K00626; EC 2.3.1.9]
  IA03_11125: RNA polymerase sigma54 factor [K03092]
  IA03_00105: cytochrome C552 [K08738]
  IA03_04310: cytochrome oxidase subunit I [K00404; EC 7.1.1.9]
  IA03_04305: cytochrome C oxidase [K00405]
  IA03_05500: bifunctional cbb3-type cytochrome c oxidase subunit I/II [K15862; EC 7.1.1.9]
  IA03_05505: cytochrome C oxidase subunit IV [K00407]
  IA03_05510: cytochrome C oxidase subunit III [K00406]
  IA03_02520: transporter [K12340]
  IA03_08785: transporter [K12340]
  IA03_10430: transporter [K12340]
  IA03_11920: transporter [K12340]
  IA03_06115: sugar transporter [K01991]
  IA03_06235: sugar transporter [K01991]
  IA03_05775: protein tyrosine phosphatase [K25307; EC 3.1.3.48]
  IA03_06110: tyrosine protein kinase [K16692; EC 2.7.10.3]
  IA03_06230: sugar transporter [K16692; EC 2.7.10.3]

The pathway described above: Two-component system - Flavobacterium psychrophilum V3-5
KEGG pathway fpv02020
Class: Environmental Information Processing > Signal transduction
